# Biosynthesis of nucleotide sugars - Sporosarcina ureilytica
KEGG pathway surl01250
Organism: Sporosarcina ureilytica (Prokaryotes > Bacteria > Bacilli > Sporosarcina)
The steps and any description are KEGG's general ones. This genome's genes are matched to them by orthology.
Class: Pathway map

[UDP-ManNAcA biosynthesis, UDP-GlcNAc => UDP-ManNAcA (module M01014, complete in this genome)]
1) UDP-N-acetyl-alpha-D-glucosamine <=> UDP-N-acetyl-D-mannosamine (R00420, EC 5.1.3.14). Catalysed by UDP-N-acetylglucosamine 2-epimerase (non-hydrolysing): BI350_15610.
2) UDP-N-acetyl-D-mannosamine => UDP-N-acetyl-D-mannosaminouronate. UDP-N-acetyl-D-mannosamine + 2 NAD+ + H2O <=> UDP-N-acetyl-D-mannosaminouronate + 2 NADH + 2 H+ (R03317, EC 1.1.1.336). Catalysed by UDP-N-acetyl-D-mannosaminuronic acid dehydrogenase: BI350_15420.

[UDP-MurNAc biosynthesis, Fru-6P => UDP-MurNAc (module M00995, partly present)]
1) D-Fructose 6-phosphate => D-Glucosamine 6-phosphate. Reaction R00768. No gene is listed for this step.
2) D-Glucosamine 6-phosphate => alpha-D-Glucosamine 1-phosphate. alpha-D-Glucosamine 1-phosphate <=> D-Glucosamine 6-phosphate (R02060, EC 5.4.2.10). Catalysed by phosphoglucosamine mutase: BI350_02385.
3) alpha-D-Glucosamine 1-phosphate => N-Acetyl-alpha-D-glucosamine 1-phosphate. Acetyl-CoA + alpha-D-Glucosamine 1-phosphate <=> CoA + N-Acetyl-alpha-D-glucosamine 1-phosphate (R05332, EC 2.3.1.157). Catalysed by bifunctional UDP-N-acetylglucosamine pyrophosphorylase / glucosamine-1-phosphate N-acetyltransferase: BI350_00870.
4) N-Acetyl-alpha-D-glucosamine 1-phosphate => UDP-N-acetyl-alpha-D-glucosamine. UTP + N-Acetyl-alpha-D-glucosamine 1-phosphate <=> Diphosphate + UDP-N-acetyl-alpha-D-glucosamine (R00416, EC 2.7.7.23). Catalysed by bifunctional UDP-N-acetylglucosamine pyrophosphorylase / glucosamine-1-phosphate N-acetyltransferase: BI350_00870.
5) UDP-N-acetyl-alpha-D-glucosamine => UDP-N-acetyl-3-(1-carboxyvinyl)-D-glucosamine. Phosphoenolpyruvate + UDP-N-acetyl-alpha-D-glucosamine <=> UDP-N-acetyl-3-(1-carboxyvinyl)-D-glucosamine + Orthophosphate (R00660, EC 2.5.1.7). Catalysed by UDP-N-acetylglucosamine 1-carboxyvinyltransferase: BI350_15555, BI350_15695.
6) UDP-N-acetyl-3-(1-carboxyvinyl)-D-glucosamine => UDP-N-acetylmuramate. UDP-N-acetylmuramate + NAD+ <=> UDP-N-acetyl-3-(1-carboxyvinyl)-D-glucosamine + NADH + H+ (R03191, EC 1.3.1.98). Catalysed by UDP-N-acetylmuramate dehydrogenase: BI350_02760. Alternatively: UDP-N-acetylmuramate + NADP+ <=> UDP-N-acetyl-3-(1-carboxyvinyl)-D-glucosamine + NADPH + H+ (R03192, EC 1.3.1.98). Catalysed by UDP-N-acetylmuramate dehydrogenase: BI350_02760.

[UDP-ManNAc3NAcA biosynthesis, UDP-GlcNAc => UDP-ManNAc3NAcA (module M01035, partly present)]
1) UDP-N-acetyl-alpha-D-glucosamine => UDP-N-acetyl-2-amino-2-deoxy-D-glucuronate. UDP-N-acetyl-alpha-D-glucosamine + 2 NAD+ + H2O <=> UDP-N-acetyl-2-amino-2-deoxy-D-glucuronate + 2 NADH + 2 H+ (R00421, EC 1.1.1.136). Catalysed by UDP-N-acetyl-D-glucosamine dehydrogenase: BI350_15370.
2) UDP-N-acetyl-2-amino-2-deoxy-D-glucuronate => UDP-2-acetamido-2-deoxy-alpha-D-ribo-hex-3-uluronate. UDP-N-acetyl-2-amino-2-deoxy-D-glucuronate + NAD+ <=> UDP-2-acetamido-2-deoxy-alpha-D-ribo-hex-3-uluronate + NADH + H+ (R10140, EC 1.1.1.335). Catalysed by UDP-N-acetyl-2-amino-2-deoxyglucuronate dehydrogenase: BI350_15375.
3) UDP-2-acetamido-2-deoxy-alpha-D-ribo-hex-3-uluronate => UDP-2-acetamido-3-amino-2,3-dideoxy-alpha-D-glucuronate. Reaction R10141. No gene is listed for this step.
4) UDP-2-acetamido-3-amino-2,3-dideoxy-alpha-D-glucuronate => UDP-2,3-diacetamido-2,3-dideoxy-alpha-D-glucuronate. Reaction R10100. No gene is listed for this step.
5) UDP-2,3-diacetamido-2,3-dideoxy-alpha-D-glucuronate <=> UDP-2,3-diacetamido-2,3-dideoxy-alpha-D-mannuronate (R09600, EC 5.1.3.23). Catalysed by UDP-GlcNAc3NAcA epimerase: BI350_15330.

[Further reactions]
* UDP-N-acetyl-alpha-D-glucosamine => UDP-2-acetamido-4-dehydro-2,6-dideoxyglucose. UDP-N-acetyl-alpha-D-glucosamine <=> UDP-2-acetamido-4-dehydro-2,6-dideoxyglucose + H2O (R10266, EC 4.2.1.135). Catalysed by UDP-N-acetylglucosamine 4,6-dehydratase: BI350_15380.
* alpha-D-Glucose 6-phosphate => D-Glucose 1-phosphate. D-Glucose 1-phosphate <=> alpha-D-Glucose 6-phosphate (R00959, EC 5.4.2.2). Catalysed by phosphoglucomutase: BI350_14905.
* N,N'-Diacetyllegionaminate => CMP-N,N'-diacetyllegionaminate. CTP + N,N'-Diacetyllegionaminate <=> CMP-N,N'-diacetyllegionaminate + Diphosphate (R10182, EC 2.7.7.82). Catalysed by CMP-N,N'-diacetyllegionaminic acid synthase: BI350_13810.
* alpha-D-Glucose 6-phosphate <=> D-Fructose 6-phosphate (R13199, EC 5.3.1.9). Catalysed by glucose-6-phosphate isomerase: BI350_14310.

[Modules complete in this genome]
* UDP-ManNAcA biosynthesis, UDP-GlcNAc => UDP-ManNAcA (M01014)
